Transport, Outer Membrane Porin in Pseudomonas putida KT2440
Subsystem of lb-wt_stationary_phaseContext_Model (extrevaro/e-merlin), a genome-scale metabolic model of Pseudomonas putida KT2440. It holds 65 reactions and 16 genes.
The model file names no subsystems; reactions are grouped by the subsystem or pathway that their identifiers have in BiGG, VMH, KEGG or MetaCyc, so a group may be only a fragment of its pathway.

reaction | equation | compartment | EC | gene rule | PMID
ACONCtex: Cisaconitat transport via diffusion extracellular to periplasm | Cis-Aconitate [extracellular space] ⇌ Cis-Aconitate [periplasm] | several | - | PP_1419 or PP_2058 | -
ARGtex: L-arginine transport via diffusion (extracellular to periplasm) | L-Arginine [extracellular space] ⇌ L-Arginine [periplasm] | several | - | PP_1206 | -
CA2tex: Calcium (Ca+2) transport via diffusion (extracellular to periplasm) | Calcium [extracellular space] ⇌ Calcium [periplasm] | several | 3.6.3.8 | - | -
CGLYtex: L-Cysteinylglycine transport via diffusion (extracellular to periplasm) | Cys Gly C5H10N2O3S [extracellular space] ⇌ Cys Gly C5H10N2O3S [periplasm] | several | - | PP_0883 | -
CU2tex: Copper (Cu+2) transport via diffusion (extracellular to periplasm) | Copper [extracellular space] ⇌ Copper [periplasm] | several | - | - | -
CYStex: L-cysteine transport via diffusion (extracellular to periplasm) | L-Cysteine [extracellular space] ⇌ L-Cysteine [periplasm] | several | - | - | -
ETHSO3tex: Ethanesulfonate transport via diffusion (extracellular to periplasm) | Ethanesulfonate [extracellular space] ⇌ Ethanesulfonate [periplasm] | several | - | PP_0234 | -
FE2tex: Iron (II) transport via diffusion (extracellular to periplasm) | Fe2+ [extracellular space] ⇌ Fe2+ [periplasm] | several | - | - | -
FRUtex: D-fructose transport via diffusion (extracellular to periplasm) | D-Fructose [extracellular space] ⇌ D-Fructose [periplasm] | several | - | PP_1019 or PP_1445 or PP_3570 | -
GALURtex: D-galacturonate transport via diffusion (extracellular to periplasm) | D-Galacturonate [extracellular space] ⇌ D-Galacturonate [periplasm] | several | - | PP_1173 | -
GLCNtex: D-gluconate transport via diffusion (extracellular to periplasm) | D-Gluconate [extracellular space] ⇌ D-Gluconate [periplasm] | several | - | PP_1173 | -
GLCURtex: D-glucuronat transport via diffusion (extracellular to periplasm) | D-Glucuronate [extracellular space] ⇌ D-Glucuronate [periplasm] | several | - | PP_1173 | -
GLCtex: Glucose transport via diffusion (extracellular to periplasm) | D-Glucose [extracellular space] ⇌ D-Glucose [periplasm] | several | - | PP_1019 or PP_1445 or PP_3570 | -
GLNtex: L-glutamine transport via diffusion (extracellular to periplasm) | L-Glutamine [extracellular space] ⇌ L-Glutamine [periplasm] | several | - | PP_0883 | -
GLUtex: L-glutamate transport via diffusion (extracellular to periplasm) | L-Glutamate [extracellular space] ⇌ L-Glutamate [periplasm] | several | - | PP_0883 | -
GLYCLTtex: Glycolate transport via diffusion (extracellular to periplasm) | Glycolate C2H3O3 [extracellular space] ⇌ Glycolate C2H3O3 [periplasm] | several | - | - | -
GLYCtex: Glycerol transport via diffusion (extracellular to periplasm) | Glycerol [extracellular space] ⇌ Glycerol [periplasm] | several | - | PP_1019 or PP_1445 | -
GLYtex: Glycine transport via diffusion (extracellular to periplasm) | Glycine [extracellular space] ⇌ Glycine [periplasm] | several | - | PP_0883 | -
H2Otex: H2O transport via diffusion (extracellular to periplasm) | H2O [extracellular space] ⇌ H2O [periplasm] | several | - | PP_s0001 | -
HIStex: L-histidine transport via diffusion (extracellular to periplasm) | L-Histidine [extracellular space] ⇌ L-Histidine [periplasm] | several | - | PP_0799 | -
HXAtex: Hexanoate transport via diffusion (extracellular to periplasm) | Hexanoate (n-C6:0) [extracellular space] → Hexanoate (n-C6:0) [periplasm] | several | - | PP_1689 | -
HYXNtex: Hypoxanthine transport via diffusion (extracellular to periplasm) | Hypoxanthine [extracellular space] ⇌ Hypoxanthine [periplasm] | several | - | - | -
Htex: Proton transport via diffusion (extracellular to periplasm) | H+ [extracellular space] ⇌ H+ [periplasm] | several | - | - | -
ICITtex: Citrate transport via diffusion extracellular to periplasm | Isocitrate [extracellular space] ⇌ Isocitrate [periplasm] | several | - | PP_1419 or PP_2058 | -
ILEtex: L-isoleucine transport via diffusion (extracellular to periplasm) | L-Isoleucine [extracellular space] ⇌ L-Isoleucine [periplasm] | several | - | - | -
ISETACtex: Isethionate transport via diffusion (extracellular to periplasm) | Isethionic acid [extracellular space] ⇌ Isethionic acid [periplasm] | several | - | PP_0234 | -
Ktex: Potassium transport via diffusion (extracellular to periplasm) | Potassium [extracellular space] ⇌ Potassium [periplasm] | several | - | - | -
LALALGLUtex: L-alanyl-L-glutamate transport via diffusion (extracellular to periplasm) | L-alanine-L-glutamate [extracellular space] ⇌ L-alanine-L-glutamate [periplasm] | several | - | PP_0883 | -
LEUtex: L-leucine transport via diffusion (extracellular to periplasm) | L-Leucine [extracellular space] ⇌ L-Leucine [periplasm] | several | - | - | -
LYStex: L-lysine transport via diffusion (extracellular to periplasm) | L-Lysine [extracellular space] ⇌ L-Lysine [periplasm] | several | - | PP_1206 | -
METtex: L-methionine transport via diffusion (extracellular to periplasm) | L-Methionine [extracellular space] ⇌ L-Methionine [periplasm] | several | - | - | -
MG2tex: Magnesium (Mg+2) transport via diffusion (extracellular to periplasm) | Magnesium [extracellular space] ⇌ Magnesium [periplasm] | several | - | - | -
MNtex: Manganese (Mn+2) transport via diffusion (extracellular to periplasm) | Manganese [extracellular space] ⇌ Manganese [periplasm] | several | - | - | -
MSO3tex: Methanesulfonate transport via diffusion (extracellular to periplasm) | Methanesulfonate [extracellular space] ⇌ Methanesulfonate [periplasm] | several | - | PP_0234 | -
NACtex: Nicotinic acid transport via diffusion (extracellular to periplasm) | Nicotinate [extracellular space] ⇌ Nicotinate [periplasm] | several | - | PP_3939 | -
NAtex: Sodium transport via diffusion (extracellular to periplasm) | Sodium [extracellular space] ⇌ Sodium [periplasm] | several | - | - | -
NH4tex: Ammonia transport via diffusion (extracellular to periplasm) | Ammonium [extracellular space] ⇌ Ammonium [periplasm] | several | - | - | -
NI2tex: Nickel transport via diffusion (extracellular to periplasm) | Nickel [extracellular space] ⇌ Nickel [periplasm] | several | - | - | -
O2tex: Oxygen transport via diffusion (extracellular to periplasm) | O2 [extracellular space] ⇌ O2 [periplasm] | several | - | PP_s0001 | -
OCTAtex: Octanoate transport via diffusion (extracellular to periplasm) | Octanoate (n-C8:0) [extracellular space] → Octanoate (n-C8:0) [periplasm] | several | - | PP_1689 | -
PHEtex: L-phenylalanine transport via diffusion (extracellular to periplasm) | L-Phenylalanine [extracellular space] ⇌ L-Phenylalanine [periplasm] | several | - | - | -
PItex: Phosphate transport via diffusion (extracellular to periplasm) | Phosphate [extracellular space] ⇌ Phosphate [periplasm] | several | - | PP_0037 | -
PNTOtex: Pantothenate transport via diffusion (extracellular to periplasm) | (R)-Pantothenate [extracellular space] ⇌ (R)-Pantothenate [periplasm] | several | - | - | -
PROGLYtex: L-Prolinylglycine transport via diffusion (extracellular to periplasm) | L-Prolinylglycine [extracellular space] ⇌ L-Prolinylglycine [periplasm] | several | - | PP_0883 | -
PROtex: L-proline transport via diffusion (extracellular to periplasm) | L-Proline [extracellular space] ⇌ L-Proline [periplasm] | several | - | PP_5250 | -
PYRtex: Pyruvate transport via diffusion (extracellular to periplasm) | Pyruvate [extracellular space] ⇌ Pyruvate [periplasm] | several | - | - | -
SERtex: L-serine transport via diffusion (extracellular to periplasm) | L-Serine [extracellular space] ⇌ L-Serine [periplasm] | several | - | - | -
SO4tex: Sulfate transport via diffusion (extracellular to periplasm) | Sulfate [extracellular space] ⇌ Sulfate [periplasm] | several | - | - | -
SULFACtex: Sulfoaceate transport via diffusion (extracellular to periplasm) | Sulfoacetate [extracellular space] ⇌ Sulfoacetate [periplasm] | several | - | PP_0234 | -
TAURtex: Taurine transport via diffusion (extracellular to periplasm) | Taurine C2H7NO3S [extracellular space] ⇌ Taurine C2H7NO3S [periplasm] | several | - | PP_0234 | -
THRtex: L-threonine transport via diffusion (extracellular to periplasm) | L-Threonine [extracellular space] ⇌ L-Threonine [periplasm] | several | - | - | -
TRPtex: L-tryptophan transport via diffusion (extracellular to periplasm) | L-Tryptophan [extracellular space] ⇌ L-Tryptophan [periplasm] | several | - | - | -
TYRtex: L-tyrosine transport via diffusion (extracellular to periplasm) | L-Tyrosine [extracellular space] ⇌ L-Tyrosine [periplasm] | several | - | PP_3630 | -
URAtex: Uracil transport via diffusion (extracellular to periplasm) | Uracil [extracellular space] ⇌ Uracil [periplasm] | several | - | - | -
VALtex: L-valine transport via diffusion (extracellular to periplasm) | L-Valine [extracellular space] ⇌ L-Valine [periplasm] | several | - | - | -
Zn2tex: Zinc (Zn+2) transport via diffusion (extracellular to periplasm) | Zinc [extracellular space] ⇌ Zinc [periplasm] | several | - | - | -
ACtex: Acetate transport via diffusion (extracellular to periplasm) | Acetate [extracellular space] ⇌ Acetate [periplasm] | several | - | - | -
ALAALAtex: D-alanyl-D-alanine (DalaDala) transport via diffusion (extracellular to periplasm) | D-Alanyl-D-alanine [extracellular space] ⇌ D-Alanyl-D-alanine [periplasm] | several | - | PP_0883 | -
ALAtex: L-alanine transport via diffusion (extracellular to periplasm) | L-Alanine [extracellular space] ⇌ L-Alanine [periplasm] | several | - | - | -
BUTSO3tex: Butanesulfonate transport via diffusion (extracellular to periplasm) | Butanesulfonate [extracellular space] ⇌ Butanesulfonate [periplasm] | several | - | PP_0234 | -
CITtex: Citrate transport via diffusion (extracellular to periplasm) | Citrate [extracellular space] ⇌ Citrate [periplasm] | several | - | PP_1419 or PP_2058 | -
CLtex: Chloride (Cl-1) transport via diffusion (extracellular to periplasm) | Chloride [extracellular space] ⇌ Chloride [periplasm] | several | - | - | -
CO2tex: CO2 transport via diffusion (extracellular to periplasm) | CO2 [extracellular space] ⇌ CO2 [periplasm] | several | - | PP_s0001 | -
COBALT2tex: Cobalt (Co+2) transport via diffusion (extracellular to periplasm) | Co2+ [extracellular space] ⇌ Co2+ [periplasm] | several | - | - | -
DCAtex: Decanoate transport via diffusion (extracellular to periplasm) | Decanoate (n-C10:0) [extracellular space] → Decanoate (n-C10:0) [periplasm] | several | - | PP_1689 | -